Inositol phosphate metabolism in Escherichia coli M863
Subsystem of AGORA2 Escherichia coli M863, a genome-scale metabolic model of Escherichia coli M863, version 2.01. It holds 11 reactions and 11 genes.

- H2O + 1-phosphatidyl-1D-myo-inositol 3,4-bisphosphate(5-) -> 1-phosphatidyl-1D-myo-inositol 3-phosphate(3-) + phosphate in the cytosol. 1-Phosphatidyl-1D-Myo-Inositol-3, 4-Bisphosphate 4-Phosphohydrolase (EC 3.1.3.66), encoded by ERJG_RS08750. Rhea 17196; KEGG R07299.
- ATP + 1D-myo-inositol 1,4,5-trisphosphate(6-) -> ADP + H+ + 1D-myo-inositol 1,3,4,5-tetrakisphosphate(8-) in the cytosol. Inositol-1, 4, 5-Trisphosphate 3-Kinase, encoded by ERJG_RS16770 or WP_000570558.1. MetaNetX MNXR101564.
- H2O + 1D-myo-inositol 1,3,4,5-tetrakisphosphate(8-) -> 1D-myo-inositol 1,3,4-trisphosphate(6-) + phosphate in the cytosol. Inositol-1, 3, 4, 5-Trisphosphate 5-Phosphatase, encoded by WP_000589418.1. MetaNetX MNXR100889.
- H2O + 1D-myo-inositol 1,4,5-trisphosphate(6-) -> (1R,2R,3R,4R,5R,6S)-2,3,5,6-tetrahydroxy-4-(phosphonatooxy)cyclohexyl phosphate + phosphate in the cytosol. Inositol-1, 4, 5-Trisphosphate 5-Phosphatase, encoded by WP_000589418.1. MetaNetX MNXR101565.
- H2O + 1D-myo-inositol 1-phosphate(2-) -> myo-inositol + phosphate in the cytosol. Myo-Inositol 1-Phosphatase (EC 3.1.3.25), encoded by ERJG_RS18925. Rhea 27673; KEGG R01185; MetaNetX MNXR101570.
- H2O + 1D-myo-Inositol 3,4-bisphosphate -> 1D-myo-inositol 3-phosphate(2-) + phosphate in the cytosol. Inositol-3, 4-Bisphosphate 4-Phosphatase (EC 3.1.3.66), encoded by ERJG_RS08750. MetaNetX MNXR100776.
- H2O + 1D-myo-inositol 3-phosphate(2-) -> myo-inositol + phosphate in the cytosol. Myo-Inositol 3-Phosphatase (EC 3.1.3.25), encoded by ERJG_RS18925. Rhea 30742; KEGG R01187; MetaNetX MNXR101574.
- H2O + 1D-myo-inositol 4-phosphate(2-) -> myo-inositol + phosphate in the cytosol. Myo-Inositol 4-Phosphatase (EC 3.1.3.25), encoded by ERJG_RS18925. Rhea 30738; KEGG R01186; MetaNetX MNXR101579.
- H2O + myo-inositol hexakisphosphate(12-) <-> myo-inositol 1,3,4,5,6-pentakisphosphate(10-) + phosphate in the cytosol. myo-Inositol-hexakisphosphate 6-phosphohydrolase, encoded by ERJG_RS05080 or WP_001132947.1 or ERJG_RS20960.
- H2O + 1-phosphatidyl-1D-myo-inositol 3,4,5-trisphosphate(7-) <-> phosphatidylinositol 4,5-bisphosphate + phosphate in the cytosol. Phosphatidylinositol-3,4,5-trisphosphate 3-phosphohydrolase, encoded by WP_000949119.1.
- ATP + 1-phosphatidyl-1D-myo-inositol 4-phosphate(3-) <-> ADP + H+ + phosphatidylinositol 4,5-bisphosphate in the cytosol. ATP:1-phosphatidyl-1D-myo-inositol-4-phosphate 5-phosphotransferase, encoded by WP_000193393.1 or WP_000818618.1.

Genes: ERJG_RS08750, WP_000589418.1, ERJG_RS16770, WP_000570558.1, ERJG_RS18925, ERJG_RS05080, WP_001132947.1, ERJG_RS20960, WP_000949119.1, WP_000193393.1, WP_000818618.1